One subsystem of AGORA2 Parascardovia denticolens IPLA 20019, a genome-scale metabolic model of Parascardovia denticolens IPLA 20019, version 2.01: 4 reactions and 2 genes.
Reactions are grouped by the subsystem they have in other AGORA2 strains.

1. glycine cleavage complex, EC 2.1.2.10
   S-Aminomethyldihydrolipoylprotein + 5,6,7,8-Tetrahydrofolate -> Dihydrolipolprotein + 5,10-Methylenetetrahydrofolate + Ammonium  (cytoplasm)
   Genes: A200_RS00435 and unknown gene
   MetaNetX MNXR82977

2. glycine-cleavage complex, EC 1.8.1.4
   Dihydrolipolprotein + NAD+ -> H+ + Lipoylprotein + NADH  (cytoplasm)
   Genes: (A200_RS00435 and unknown genes and A200_RS00435 and unknown gene)
   MetaNetX MNXR2572

3. Glycine Hydroxymethyltransferase, Reversible, EC 2.1.2.1
   L-serine + 5,6,7,8-Tetrahydrofolate <-> Glycine + H2O + 5,10-Methylenetetrahydrofolate  (cytoplasm)
   Rhea 15484; KEGG R00945; MetaNetX MNXR100142

4. 3-Phospho-D-glycerateNAD+ 2-oxidoreductase, EC 1.1.1.95
   3-Phospho-D-glycerate + NAD+ <-> 3-phosphonatooxypyruvate(3-) + H+ + NADH  (cytoplasm)
   Genes: A200_RS04040
   MetaNetX MNXR4184

Genes: A200_RS00435, A200_RS04040

Subsystem: Glycine, serine, alanine, and threonine metabolism